One subsystem of Model Exported from COBRA Toolbox (emilpaulitz/PCM), a genome-scale metabolic model of an organism or community that the file does not name: 4 reactions and 1 gene.

reaction | equation | compartment | EC | gene rule | PMID
monogalactosyldiacylglycerol synthase | UDP-alpha-D-galactose [chloroplast] + [GL0201] DG(16:0/18:2(9Z,12Z)), eukaryotic [chloroplastMembrane] -> Uridine diphosphate [chloroplast] + H+, proton [chloroplast] + [GL0501] MGDG(16:0/18:2(9Z,12Z)), eukaryotic [chloroplastMembrane] | several | 2.4.1.46 | lcl_VAHF01000005.1_prot_TXG61895.1_1183 | 11553816
sn-2 acyl-lipid omega-3 desaturase, chloroplastic | O2, oxygen [chloroplast] + 2 H+, proton [chloroplast] + 2 Reduced ferredoxin [chloroplast] + [GL0501] MGDG(18:2(9Z,12Z)/18:2(9Z,12Z)) [chloroplastMembrane] -> 2 H2O, water [chloroplast] + 2 Oxidized ferredoxin [chloroplast] + [GL0501] MGDG(18:2(9Z,12Z)_18:3(9Z,12Z,15Z)) [chloroplastMembrane] | several | 1.14.19.35 | - | 15545277
monogalactosyldiacylglycerol synthase | UDP-alpha-D-galactose [chloroplast] + [GL0201] DG(18:2(9Z,12Z)/18:2(9Z,12Z)) [chloroplastMembrane] -> Uridine diphosphate [chloroplast] + H+, proton [chloroplast] + [GL0501] MGDG(18:2(9Z,12Z)/18:2(9Z,12Z)) [chloroplastMembrane] | several | 2.4.1.46 | lcl_VAHF01000005.1_prot_TXG61895.1_1183 | 11553816
monogalactosyldiacylglycerol synthase | UDP-alpha-D-galactose [chloroplast] + [GL0201] DG(18:1(9Z)_18:2(9Z,12Z)) [chloroplastMembrane] -> Uridine diphosphate [chloroplast] + H+, proton [chloroplast] + [GL0501] MGDG(18:1(9Z)/18:2(9Z,12Z)) [chloroplastMembrane] | several | 2.4.1.46 | lcl_VAHF01000005.1_prot_TXG61895.1_1183 | 11553816

Subsystem: galactolipid synthesis, eukaryotic pathway